# Glutathione metabolism - Zymomonas mobilis subsp. mobilis ZM4
KEGG pathway zmo00480
Organism: Zymomonas mobilis subsp. mobilis ZM4 (Prokaryotes > Bacteria > Alphaproteobacteria > Zymomonas)
Projected from a reference pathway through KEGG orthologs, so not all of it need apply to this organism.
Class: Metabolism > Metabolism of other amino acids

[Glutathione biosynthesis, glutamate => glutathione (module M00118, complete in this genome)]
(1) L-Glutamate => gamma-L-Glutamyl-L-cysteine. ATP + L-Glutamate + L-Cysteine <=> ADP + Orthophosphate + gamma-L-Glutamyl-L-cysteine (R00894, EC 6.3.2.2). Catalysed by glutamate---cysteine ligase: ZMO1556.
(2) gamma-L-Glutamyl-L-cysteine => Glutathione. ATP + gamma-L-Glutamyl-L-cysteine + Glycine <=> ADP + Orthophosphate + Glutathione (R00497, EC 6.3.2.3). Catalysed by glutathione synthase: ZMO1913.

[Further reactions]
NADPH + Glutathione disulfide => NADP+ + Glutathione. 2 Glutathione + NADP+ <=> Glutathione disulfide + NADPH + H+ (R00115, EC 1.8.1.7). Catalysed by glutathione reductase (NADPH): ZMO1211.
Glutathione => Cys-Gly + L-Glutamate. Glutathione + H2O <=> Cys-Gly + L-Glutamate (R00494, EC 3.4.19.13). Catalysed by gamma-glutamyltranspeptidase / glutathione hydrolase: ZMO1388.
Cys-Gly => Glycine + L-Cysteine. Cys-Gly + H2O <=> L-Cysteine + Glycine (R00899, EC 3.4.11.1, 3.4.11.2). Catalysed by leucyl aminopeptidase: ZMO0806, ZMO1309; aminopeptidase N: ZMO1345.
Glutathione + L-Amino acid => (5-L-Glutamyl)-L-amino acid + Cys-Gly. Glutathione + L-Amino acid <=> Cys-Gly + (5-L-Glutamyl)-L-amino acid (R01262, EC 2.3.2.2). Catalysed by gamma-glutamyltranspeptidase / glutathione hydrolase: ZMO1388.
RX + Glutathione => R-S-Glutathione. RX + Glutathione <=> Halide + R-S-Glutathione (R03522, EC 2.5.1.18). Catalysed by glutathione S-transferase: ZMO1118.
R-S-Glutathione => R-S-Cysteinylglycine + L-Glutamate. R-S-Glutathione + H2O <=> R-S-Cysteinylglycine + L-Glutamate (R03916, EC 2.3.2.2). Catalysed by gamma-glutamyltranspeptidase / glutathione hydrolase: ZMO1388.
R-S-Cysteinylglycine => S-Substituted L-cysteine + Glycine. R-S-Cysteinylglycine + H2O <=> S-Substituted L-cysteine + Glycine (R04951, EC 3.4.11.1, 3.4.11.2). Catalysed by leucyl aminopeptidase: ZMO0806, ZMO1309; aminopeptidase N: ZMO1345.
NADP+ => NADPH. Isocitrate + NADP+ <=> 2-Oxoglutarate + CO2 + NADPH + H+ (R00267, EC 1.1.1.42). Catalysed by isocitrate dehydrogenase: ZMO0544.
NADP+ => NADPH. beta-D-Glucose 6-phosphate + NADP+ <=> D-Glucono-1,5-lactone 6-phosphate + NADPH + H+ (R02736, EC 1.1.1.363, 1.1.1.49). Catalysed by glucose-6-phosphate 1-dehydrogenase: ZMO0367.
L-Ornithine => Putrescine. L-Ornithine <=> Putrescine + CO2 (R00670, EC 4.1.1.17). Catalysed by ornithine decarboxylase: ZMO1020.

[Modules complete in this genome]
Glutathione biosynthesis, glutamate => glutathione (M00118)
